Path2Models BMID000000141683: Arginine and proline metabolism
Organism: Flavobacterium indicum (strain DSM 17447 / CIP 109464 / GPTSA100-9)
27 reactions and 15 genes.
The model assigns no subsystems; reactions are grouped by the KEGG pathway of their KEGG reaction, so a group may be only a fragment of its pathway. Arrows are two-way because the pipeline did not curate directions.

- H(+) + L-glutamine zwitterion + ADP + phosphate <=> NH4(+) + ATP + L-glutamate in the intracellular. L-Glutamate:ammonia ligase (ADP-forming) (EC 6.3.1.2), encoded by KQS_06465 or KQS_04455.
- H2O + NADP(+) + L-glutamate <=> H(+) + NH4(+) + 2-oxoglutarate + NADPH in the intracellular. L-Glutamate:NADP+ oxidoreductase (deaminating) (EC 1.4.1.13, 1.4.1.2, 1.4.1.3, 1.4.1.4), encoded by KQS_13100 or KQS_08725 or KQS_11880.
- L-ornithinium(1+) + 2-oxoglutarate <=> L-glutamic 5-semialdehyde zwitterion + L-glutamate in the intracellular. L-Ornithine:2-oxo-acid aminotransferase (EC 2.6.1.13), encoded by KQS_03145.
- H2O + L-glutamic 5-semialdehyde zwitterion + NAD(+) <=> 2 H(+) + NADH(2-) + L-glutamate in the intracellular. L-Glutamate 5-semialdehyde:NAD+ oxidoreductase (EC 1.5.1.12), encoded by KQS_11860.
- H2O + L-glutamine zwitterion <=> NH4(+) + L-glutamate in the intracellular. L-Glutamine amidohydrolase (EC 1.4.1.13, 1.4.7.1, 3.5.1.2, 3.5.1.38, 4.3.3.6, 6.3.5.4, 6.3.5.5), encoded by KQS_04455 or KQS_06465.
- 2 H2O + (S)-1-pyrroline-5-carboxylate + NAD(+) <=> H(+) + NADH(2-) + L-glutamate in the intracellular. (S)-1-pyrroline-5-carboxylate:NAD+ oxidoreductase (EC 1.5.1.-, 1.5.1.12), encoded by KQS_11860.
- 2 H2O + (S)-1-pyrroline-5-carboxylate + NADP(+) <=> H(+) + NADPH + L-glutamate in the intracellular. (S)-1-pyrroline-5-carboxylate:NADP+ oxidoreductase (EC 1.5.1.12), encoded by KQS_11860.
- 2-oxoglutarate + 4-hydroxy-L-glutamate(1-) <=> L-glutamate + D-4-hydroxy-2-oxoglutarate in the intracellular. L-erythro-4-hydroxyglutamate:2-oxoglutarate aminotransferase (EC 2.6.1.1, 2.6.1.23), encoded by KQS_08725 or KQS_11880.
- 4-hydroxy-L-glutamate(1-) + oxaloacetate <=> D-4-hydroxy-2-oxoglutarate + D-aspartate(1-) in the intracellular. D-Aspartate:2-oxoglutarate aminotransferase (EC 2.6.1.21), encoded by KQS_08725 or KQS_11880.
- H2O + NAD(+) + L-glutamate <=> H(+) + NADH(2-) + NH4(+) + 2-oxoglutarate in the intracellular. L-glutamate:NAD+ oxidoreductase (deaminating) (EC 1.4.1.2, 1.4.1.3, 1.4.1.4), encoded by KQS_13100 or KQS_08725 or KQS_11880.
- H(+) + H(+) + NADH(2-) + (S)-1-pyrroline-5-carboxylate <=> L-proline + NAD(+) in the intracellular. L-Proline:NAD+ 5-oxidoreductase (EC 1.5.1.2, 1.5.99.8), encoded by KQS_06525 or KQS_06785.
- H(+) + H(+) + NADH(2-) + 1-pyrroline-3-hydroxy-5-carboxylate <=> NAD(+) + trans-4-hydroxy-L-proline zwitterion in the intracellular. trans-4-Hydroxy-L-proline:NAD+ 5-oxidoreductase (EC 1.5.1.12, 1.5.1.2), encoded by KQS_06525.
- H(+) + H(+) + NADPH + 1-pyrroline-3-hydroxy-5-carboxylate <=> NADP(+) + trans-4-hydroxy-L-proline zwitterion in the intracellular. trans-4-Hydroxy-L-proline:NADP+ 5-oxidoreductase (EC 1.5.1.12, 1.5.1.2), encoded by KQS_06525.
- H(+) + FADH2 + 1-pyrroline-3-hydroxy-5-carboxylate <=> trans-4-hydroxy-L-proline zwitterion + FAD in the intracellular. trans-4-Hydroxy-L-proline:(acceptor) oxidoreductase (EC 1.5.-.-, 1.5.1.12, 1.5.99.8), encoded by KQS_06525.
- 2 H(+) + (S)-1-pyrroline-5-carboxylate + NADPH <=> L-proline + NADP(+) in the intracellular. L-Proline:NADP+ 5-oxidoreductase (EC 1.5.1.2), encoded by KQS_06525 or KQS_06785.
- 2 H2O + NADP(+) + 1-pyrroline-3-hydroxy-5-carboxylate <=> H(+) + 4-hydroxy-L-glutamate(1-) + NADPH in the intracellular. L-1-Pyrroline-3-hydroxy-5-carboxylate:NADP+ oxidoreductase (EC 1.5.1.12), encoded by KQS_11860.
- 2 H2O + NAD(+) + 1-pyrroline-3-hydroxy-5-carboxylate <=> H(+) + NADH(2-) + 4-hydroxy-L-glutamate(1-) in the intracellular. L-1-Pyrroline-3-hydroxy-5-carboxylate:NAD+ oxidoreductase (EC 1.5.1.-, 1.5.1.12), encoded by KQS_11860.
- H2O + L-4-hydroxyglutamate semialdehyde + NAD(+) <=> 2 H(+) + NADH(2-) + 4-hydroxy-L-glutamate(1-) in the intracellular. L-erythro-4-Hydroxyglutamate:NAD+ oxidoreductase (EC 1.5.1.12, 1.5.99.8), encoded by KQS_11860 or KQS_06785.
- H(+) + AH2 + (S)-1-pyrroline-5-carboxylate <=> L-proline + an oxidized electron acceptor in the intracellular. L-proline:(acceptor) oxidoreductase (EC 1.5.99.8), encoded by KQS_06785 or KQS_06525.
- H2O + a peptide <=> L-proline + a peptide in the intracellular. R00135 (EC 3.4.11.5), encoded by KQS_05335.
- H(+) + S-adenosyl-L-methionine <=> CO(2) + S-adenosylmethioninaminium in the intracellular. S-adenosyl-L-methionine carboxy-lyase [(5-deoxy-5-adenosyl)(3-aminopropyl)methylsulfonium-forming] (EC 4.1.1.50), encoded by KQS_00820.
- H(+) + spermidine(3+) + 5'-S-methyl-5'-thioadenosine <=> putrescine + S-adenosylmethioninaminium in the intracellular. S-adenosylmethioninamine:putrescine 3-aminopropyltransferase (EC 2.5.1.16), encoded by KQS_00840.
- H(+) + 5'-S-methyl-5'-thioadenosine + spermine(4+) <=> spermidine(3+) + S-adenosylmethioninaminium in the intracellular. S-adenosylmethioninamine:spermidine 3-aminopropyltransferase (EC 2.5.1.16, 2.5.1.22), encoded by KQS_00840.
- H2O + agmatinium(2+) <=> urea + putrescine in the intracellular. Agmatine amidinohydrolase (EC 3.5.3.11), encoded by KQS_02975.
- H(+) + N-acetylputrescinium + CoA <=> putrescine + acetyl-CoA(4-) in the intracellular. acetyl-CoA:putrescine N-acetyltransferase (EC 2.3.1.57), encoded by KQS_03585.
- putrescine + acetate <=> N-acetylputrescinium + H2O in the intracellular. N-Acetylputrescine acetylhydrolase (EC 3.5.1.62), encoded by KQS_03585.
- H(+) + L-argininium(1+) <=> CO(2) + agmatinium(2+) in the intracellular. L-arginine carboxy-lyase (agmatine-forming) (EC 4.1.1.19), encoded by KQS_06775.